Valine, leucine and isoleucine degradation - Halomonas sp. KO116
KEGG pathway hak00280
Organism: Halomonas sp. KO116 (Prokaryotes > Bacteria > other Gammaproteobacteria > Halomonas)
Derived from the reference map by orthology, which does not show that the pathway is active here.
Class: Metabolism > Amino acid metabolism

Leucine degradation, leucine => acetoacetate + acetyl-CoA (module M00036, complete in this genome)
(1) L-Leucine <=> 4-Methyl-2-oxopentanoate. L-Leucine + 2-Oxoglutarate <=> 4-Methyl-2-oxopentanoate + L-Glutamate (R01090, EC 2.6.1.42). Catalysed by branched-chain amino acid aminotransferase: KO116_03641, KO116_03749, KO116_04001.
(2) 4-Methyl-2-oxopentanoate + Enzyme N6-(lipoyl)lysine => [Dihydrolipoyllysine-residue (2-methylpropanoyl)transferase] S-(3-methylbutanoyl)dihydrolipoyllysine. 4-Methyl-2-oxopentanoate + Thiamin diphosphate <=> 3-Methyl-1-hydroxybutyl-ThPP + CO2 (R07601, EC 1.2.4.4). Catalysed by 2-oxoisovalerate dehydrogenase E1 component subunit alpha: KO116_02106; 2-oxoisovalerate dehydrogenase E1 component subunit beta: KO116_02107. Then: 3-Methyl-1-hydroxybutyl-ThPP + Enzyme N6-(lipoyl)lysine <=> [Dihydrolipoyllysine-residue (2-methylpropanoyl)transferase] S-(3-methylbutanoyl)dihydrolipoyllysine + Thiamin diphosphate (R07602, EC 1.2.4.4). Catalysed by 2-oxoisovalerate dehydrogenase E1 component subunit alpha: KO116_02106; 2-oxoisovalerate dehydrogenase E1 component subunit beta: KO116_02107.
(3) [Dihydrolipoyllysine-residue (2-methylpropanoyl)transferase] S-(3-methylbutanoyl)dihydrolipoyllysine => 3-Methylbutanoyl-CoA + Enzyme N6-(dihydrolipoyl)lysine. 3-Methylbutanoyl-CoA + Enzyme N6-(dihydrolipoyl)lysine <=> CoA + [Dihydrolipoyllysine-residue (2-methylpropanoyl)transferase] S-(3-methylbutanoyl)dihydrolipoyllysine (R04097, EC 2.3.1.168). Catalysed by 2-oxoisovalerate dehydrogenase E2 component (dihydrolipoyl transacylase): KO116_02108.
(4) Enzyme N6-(dihydrolipoyl)lysine => Enzyme N6-(lipoyl)lysine. Enzyme N6-(dihydrolipoyl)lysine + NAD+ <=> Enzyme N6-(lipoyl)lysine + NADH + H+ (R07618, EC 1.8.1.4). Catalysed by dihydrolipoyl dehydrogenase: KO116_02189, KO116_03164.
(5) From the product of step 3: 3-Methylbutanoyl-CoA => 3-Methylcrotonyl-CoA. 3-Methylbutanoyl-CoA + FAD <=> 3-Methylcrotonyl-CoA + FADH2 (R04095, EC 1.3.8.4, 1.3.8.7). Catalysed by acyl-CoA dehydrogenase: KO116_00943; isovaleryl-CoA dehydrogenase: KO116_02561.
(6) 3-Methylcrotonyl-CoA => 3-Methylglutaconyl-CoA. ATP + 3-Methylcrotonyl-CoA + HCO3- <=> ADP + Orthophosphate + 3-Methylglutaconyl-CoA (R04138, EC 6.4.1.4). Catalysed by 3-methylcrotonyl-CoA carboxylase alpha subunit: KO116_02564; 3-methylcrotonyl-CoA carboxylase beta subunit: KO116_02562.
(7) 3-Methylglutaconyl-CoA <=> (S)-3-Hydroxy-3-methylglutaryl-CoA. (S)-3-Hydroxy-3-methylglutaryl-CoA <=> 3-Methylglutaconyl-CoA + H2O (R02085, EC 4.2.1.18). Catalysed by methylglutaconyl-CoA hydratase: KO116_02563.
(8) (S)-3-Hydroxy-3-methylglutaryl-CoA => Acetoacetate. (S)-3-Hydroxy-3-methylglutaryl-CoA <=> Acetyl-CoA + Acetoacetate (R01360, EC 4.1.3.4). Catalysed by hydroxymethylglutaryl-CoA lyase: KO116_00796, KO116_00812, KO116_02565.

Further reactions
  3-Methyl-2-oxobutanoic acid + Thiamin diphosphate => 2-Methyl-1-hydroxypropyl-ThPP. 3-Methyl-2-oxobutanoic acid + Thiamin diphosphate <=> 2-Methyl-1-hydroxypropyl-ThPP + CO2 (R07599, EC 1.2.4.4). Catalysed by 2-oxoisovalerate dehydrogenase E1 component subunit alpha: KO116_02106; 2-oxoisovalerate dehydrogenase E1 component subunit beta: KO116_02107.
  2-Methyl-1-hydroxypropyl-ThPP + Enzyme N6-(lipoyl)lysine <=> [Dihydrolipoyllysine-residue (2-methylpropanoyl)transferase] S-(2-methylpropanoyl)dihydrolipoyllysine + Thiamin diphosphate (R07600, EC 1.2.4.4). Catalysed by 2-oxoisovalerate dehydrogenase E1 component subunit alpha: KO116_02106; 2-oxoisovalerate dehydrogenase E1 component subunit beta: KO116_02107.
  (S)-3-Methyl-2-oxopentanoic acid + Thiamin diphosphate => 2-Methyl-1-hydroxybutyl-ThPP. (S)-3-Methyl-2-oxopentanoic acid + Thiamin diphosphate <=> 2-Methyl-1-hydroxybutyl-ThPP + CO2 (R07603, EC 1.2.4.4). Catalysed by 2-oxoisovalerate dehydrogenase E1 component subunit alpha: KO116_02106; 2-oxoisovalerate dehydrogenase E1 component subunit beta: KO116_02107.
  Enzyme N6-(lipoyl)lysine + 2-Methyl-1-hydroxybutyl-ThPP => [Dihydrolipoyllysine-residue (2-methylpropanoyl)transferase] S-(2-methylbutanoyl)dihydrolipoyllysine + Thiamin diphosphate. 2-Methyl-1-hydroxybutyl-ThPP + Enzyme N6-(lipoyl)lysine <=> [Dihydrolipoyllysine-residue (2-methylpropanoyl)transferase] S-(2-methylbutanoyl)dihydrolipoyllysine + Thiamin diphosphate (R07604, EC 1.2.4.4). Catalysed by 2-oxoisovalerate dehydrogenase E1 component subunit alpha: KO116_02106; 2-oxoisovalerate dehydrogenase E1 component subunit beta: KO116_02107.
  [Dihydrolipoyllysine-residue (2-methylpropanoyl)transferase] S-(2-methylbutanoyl)dihydrolipoyllysine => (S)-2-Methylbutanoyl-CoA + Enzyme N6-(dihydrolipoyl)lysine. (S)-2-Methylbutanoyl-CoA + Enzyme N6-(dihydrolipoyl)lysine <=> CoA + [Dihydrolipoyllysine-residue (2-methylpropanoyl)transferase] S-(2-methylbutanoyl)dihydrolipoyllysine (R03174, EC 2.3.1.168). Catalysed by 2-oxoisovalerate dehydrogenase E2 component (dihydrolipoyl transacylase): KO116_02108.
  (S)-2-Methylbutanoyl-CoA => 2-Methylbut-2-enoyl-CoA. (S)-2-Methylbutanoyl-CoA + Acceptor <=> 2-Methylbut-2-enoyl-CoA + Reduced acceptor (R03172, EC 1.3.8.7). Catalysed by acyl-CoA dehydrogenase: KO116_00943.
  2-Methylbut-2-enoyl-CoA => (2S,3S)-3-Hydroxy-2-methylbutanoyl-CoA. (2S,3S)-3-Hydroxy-2-methylbutanoyl-CoA <=> 2-Methylbut-2-enoyl-CoA + H2O (R04204, EC 4.2.1.17). Catalysed by 3-hydroxyacyl-CoA dehydrogenase / enoyl-CoA hydratase / 3-hydroxybutyryl-CoA epimerase / enoyl-CoA isomerase: KO116_01769.
  (2S,3S)-3-Hydroxy-2-methylbutanoyl-CoA <=> 2-Methylacetoacetyl-CoA. (2S,3S)-3-Hydroxy-2-methylbutanoyl-CoA + NAD+ <=> 2-Methylacetoacetyl-CoA + NADH + H+ (R04203, EC 1.1.1.35). Catalysed by 3-hydroxyacyl-CoA dehydrogenase / enoyl-CoA hydratase / 3-hydroxybutyryl-CoA epimerase / enoyl-CoA isomerase: KO116_01769.
  2-Methylacetoacetyl-CoA => Propanoyl-CoA + Acetyl-CoA. Propanoyl-CoA + Acetyl-CoA <=> CoA + 2-Methylacetoacetyl-CoA (R00927, EC 2.3.1.16). Catalysed by acetyl-CoA acyltransferase: KO116_01770.
  Acetyl-CoA <=> Acetoacetyl-CoA. 2 Acetyl-CoA <=> CoA + Acetoacetyl-CoA (R00238, EC 2.3.1.16, 2.3.1.9). Catalysed by acetyl-CoA C-acetyltransferase: KO116_00185, KO116_01745, KO116_03996, KO116_P100008; acetyl-CoA acyltransferase: KO116_01770.
  [Dihydrolipoyllysine-residue (2-methylpropanoyl)transferase] S-(2-methylpropanoyl)dihydrolipoyllysine => 2-Methylpropanoyl-CoA + Enzyme N6-(dihydrolipoyl)lysine. 2-Methylpropanoyl-CoA + Enzyme N6-(dihydrolipoyl)lysine <=> CoA + [Dihydrolipoyllysine-residue (2-methylpropanoyl)transferase] S-(2-methylpropanoyl)dihydrolipoyllysine (R02662, EC 2.3.1.168). Catalysed by 2-oxoisovalerate dehydrogenase E2 component (dihydrolipoyl transacylase): KO116_02108.
  2-Methylpropanoyl-CoA => 2-Methylprop-2-enoyl-CoA. 2-Methylpropanoyl-CoA + Acceptor <=> 2-Methylprop-2-enoyl-CoA + Reduced acceptor (R02661, EC 1.3.8.7). Catalysed by acyl-CoA dehydrogenase: KO116_00943.
  2-Methylprop-2-enoyl-CoA => (S)-3-Hydroxyisobutyryl-CoA. 2-Methylprop-2-enoyl-CoA + H2O <=> (S)-3-Hydroxyisobutyryl-CoA (R04224, EC 4.2.1.17). Catalysed by 3-hydroxyacyl-CoA dehydrogenase / enoyl-CoA hydratase / 3-hydroxybutyryl-CoA epimerase / enoyl-CoA isomerase: KO116_01769.
  (S)-3-Hydroxyisobutyrate <=> (S)-Methylmalonate semialdehyde. (S)-3-Hydroxyisobutyrate + NAD+ <=> (S)-Methylmalonate semialdehyde + NADH + H+ (R05066, EC 1.1.1.31). Catalysed by 3-hydroxyisobutyrate dehydrogenase: KO116_00110, KO116_02552.
  (S)-Methylmalonate semialdehyde => Methylmalonate. (S)-Methylmalonate semialdehyde + NAD+ + H2O <=> Methylmalonate + NADH + H+ (R03869, EC 1.2.1.3). Catalysed by aldehyde dehydrogenase (NAD+): KO116_00405, KO116_00628, KO116_01493, KO116_01525.
  Methylmalonate => (R)-Methylmalonyl-CoA. Methylmalonate + CoA + ATP <=> (R)-Methylmalonyl-CoA + AMP + Diphosphate (R03383, EC 6.2.1.-). Catalysed by malonyl-CoA/methylmalonyl-CoA synthetase: KO116_00760.
  3-Methylcrotonyl-CoA <=> 3-Hydroxyisovaleryl-CoA. 3-Hydroxyisovaleryl-CoA <=> 3-Methylcrotonyl-CoA + H2O (R04137, EC 4.2.1.17). Catalysed by 3-hydroxyacyl-CoA dehydrogenase / enoyl-CoA hydratase / 3-hydroxybutyryl-CoA epimerase / enoyl-CoA isomerase: KO116_01769.
  Acetoacetate <=> Acetoacetyl-CoA. Succinyl-CoA + Acetoacetate <=> Succinate + Acetoacetyl-CoA (R00410, EC 2.8.3.5). Catalysed by 3-oxoacid CoA-transferase subunit A: KO116_02295; 3-oxoacid CoA-transferase subunit B: KO116_02294.
  L-Valine <=> 3-Methyl-2-oxobutanoic acid. L-Valine + 2-Oxoglutarate <=> 3-Methyl-2-oxobutanoic acid + L-Glutamate (R01214, EC 2.6.1.42). Catalysed by branched-chain amino acid aminotransferase: KO116_03641, KO116_03749, KO116_04001.
  2-Methyl-3-oxopropanoate => Propanoyl-CoA. 2-Methyl-3-oxopropanoate + CoA + NAD+ <=> Propanoyl-CoA + CO2 + NADH + H+ (R00922, EC 1.2.1.27). Catalysed by malonate-semialdehyde dehydrogenase (acetylating) / methylmalonate-semialdehyde dehydrogenase: KO116_00596, KO116_00687, KO116_01350, KO116_01414, KO116_02347.
  L-Isoleucine <=> (S)-3-Methyl-2-oxopentanoic acid. L-Isoleucine + 2-Oxoglutarate <=> (S)-3-Methyl-2-oxopentanoic acid + L-Glutamate (R02199, EC 2.6.1.42). Catalysed by branched-chain amino acid aminotransferase: KO116_03641, KO116_03749, KO116_04001.
  L-3-Aminoisobutanoate <=> (S)-Methylmalonate semialdehyde. L-Alanine + (S)-Methylmalonate semialdehyde <=> Pyruvate + L-3-Aminoisobutanoate (R04187, EC 2.6.1.18). Catalysed by beta-alanine--pyruvate transaminase: KO116_00685.
  L-3-Aminoisobutanoate <=> (S)-Methylmalonate semialdehyde. L-3-Aminoisobutanoate + 2-Oxoglutarate <=> (S)-Methylmalonate semialdehyde + L-Glutamate (R04188, EC 2.6.1.22). Catalysed by 4-aminobutyrate aminotransferase / (S)-3-amino-2-methylpropionate transaminase / 5-aminovalerate transaminase: KO116_00657, KO116_03605.

Modules complete in this genome
  Leucine degradation, leucine => acetoacetate + acetyl-CoA (M00036)
